A KEGG organism pathway
Organism: Blattabacterium sp. (Blattella germanica) Bge (Prokaryotes > Bacteria > Bacteroidota > Blattabacterium)
Projected from a reference pathway through KEGG orthologs, so not all of it need apply to this organism.

Genes
  eno (BLBBGE_264): enolase [K01689; EC 4.2.1.11]
  BLBBGE_107: polyribonucleotide nucleotidyltransferase [K00962; EC 2.7.7.8]
  rnr (BLBBGE_287): ribonuclease R [K12573; EC 3.1.13.1]
  BLBBGE_186: ATP-dependent RNA helicase [K05592; EC 5.6.2.7]
  rho (BLBBGE_520): transcription termination factor Rho [K03628]
  BLBBGE_149: phosphodiesterase [K18682; EC 3.1.-.-]
  dnaK (BLBBGE_226): chaperone DnaK [K04043]
  groEL (BLBBGE_202): chaperone GroEL [K04077; EC 5.6.1.7]
  cca (BLBBGE_469): tRNA nucleotidyltransferase [K00970; EC 2.7.7.19]

Name of this pathway: RNA degradation - Blattabacterium sp. (Blattella germanica) Bge
KEGG pathway bbl03018
Class: Genetic Information Processing > Folding, sorting and degradation

The correct processing, quality control and turnover of cellular RNA molecules are critical to many aspects in the expression of genetic information. In eukaryotes, two major pathways of mRNA decay exist and both pathways are initiated by poly(A) shortening of the mRNA. In the 5' to 3' pathway, this is followed by decapping which then permits the 5' to 3' exonucleolytic degradation of transcripts. In the 3' to 5' pathway, the exosome, a large multisubunit complex, plays a key role. The exosome exists in archaeal cells, too. In bacteria, endoribonuclease E, a key enzyme involved in RNA decay and processing, organizes a protein complex called degradosome. RNase E or R interacts with the phosphate-dependent exoribonuclease polynucleotide phosphorylase, DEAD-box helicases, and additional factors in the RNA-degrading complex.
